Fructose and mannose metabolism in Lactobacillus sp. wkB10
Subsystem of Lactobacillus sp. wkB10 (Tjmoutinho/Lactobacillus), a genome-scale metabolic model of Lactobacillus sp. wkB10. It holds 5 reactions and 8 genes.
The model file names no subsystems; reactions are grouped by the subsystem or pathway that their identifiers have in BiGG, VMH, KEGG or MetaCyc, so a group may be only a fragment of its pathway.

1. ATP:6-deoxy-L-galactose 1-phosphotransferase (rxn02262_c), EC 2.7.1.52
   ATP + L-Fucose <-> ADP + H+ + L-Fucose 1-phosphate  (cytosol)
   Genes: 1545701_._3_._peg_._413

2. ATP:D-fructose 1-phosphotransferase (rxn00627_c), EC 2.7.1.3
   ATP + D-Fructose <-> ADP + H+ + D-fructose-1-phosphate  (cytosol)
   Genes: 1545701_._3_._peg_._810

3. ATP:D-fructose-1-phosphate 6-phosphotransferase (rxn01492_c), EC 2.7.1.56
   ATP + D-fructose-1-phosphate <-> ADP + H+ + D-fructose-1,6-bisphosphate  (cytosol)
   Genes: (1545701_._3_._peg_._1490 and 1545701_._3_._peg_._413) or 1545701_._3_._peg_._1353

4. D-Fructose 1-phosphate D-glyceraldehyde-3-phosphate-lyase (rxn01870_c), EC 4.1.2.13
   D-fructose-1-phosphate <-> Glycerone-phosphate + D-Glyceraldehyde  (cytosol)
   Genes: 1545701_._3_._peg_._1082 or 1545701_._3_._peg_._1215 or 1545701_._3_._peg_._724

5. L-Rhamnulose-1-phosphate lactaldehyde-lyase (rxn01621_c), EC 4.1.2.19
   L-Rhamnulose 1-phosphate <-> Glycerone-phosphate + L-Lactaldehyde  (cytosol)
   Genes: 1545701_._3_._peg_._36